Glycerophospholipid metabolism in an organism or community that the file does not name
Subsystem of lane121s003958_shovill (franciscozorrilla/soil_auxo), a genome-scale metabolic model of an organism or community that the file does not name. It holds 73 reactions and 14 genes.
The model file names no subsystems; reactions are grouped by the subsystem or pathway that their identifiers have in BiGG, VMH, KEGG or MetaCyc, so a group may be only a fragment of its pathway.

1. 2-acyl-glycerophospho-ethanolamine acyltransferase (n-C16:0), EC 2.3.1.40
   2-Acyl-sn-glycero-3-phosphoethanolamine (n-C16:0) + ATP + Hexadecanoate (n-C16:0) → AMP + Phosphatidylethanolamine (dihexadecanoyl, n-C16:0) + Diphosphate  (cytosol)
   Genes: contig00013_140
   MetaNetX MNXR94760

2. 2-acyl-glycerophospho-ethanolamine acyltransferase (n-C18:0), EC 2.3.1.40
   2-Acyl-sn-glycero-3-phosphoethanolamine (n-C18:0) + ATP + Octadecanoate (n-C18:0) → AMP + Phosphatidylethanolamine (dioctadecanoyl, n-C18:0) + Diphosphate  (cytosol)
   Genes: contig00013_140
   MetaNetX MNXR94762

3. 2-acyl-glycerophospho-ethanolamine acyltransferase (n-C18:1)
   2-Acyl-sn-glycero-3-phosphoethanolamine (n-C18:1) + ATP + Octadecenoate (n-C18:1) → AMP + Phosphatidylethanolamine (dioctadec-11-enoyl, n-C18:1) + Diphosphate  (cytosol)
   Genes: contig00013_140
   MetaNetX MNXR94763

4. 2-acyl-glycerophospho-glycerol acyltransferase (n-C14:0)
   2-Acyl-sn-glycero-3-phosphoglycerol (n-C14:0) + ATP + Tetradecanoate (n-C14:0) → AMP + Phosphatidylglycerol (ditetradecanoyl, n-C14:0) + Diphosphate  (cytosol)
   Genes: contig00013_140
   MetaNetX MNXR94772

5. 2-acyl-glycerophospho-glycerol acyltransferase (n-C16:0)
   2-Acyl-sn-glycero-3-phosphoglycerol (n-C16:0) + ATP + Hexadecanoate (n-C16:0) → AMP + Phosphatidylglycerol (dihexadecanoyl, n-C16:0) + Diphosphate  (cytosol)
   Genes: contig00013_140
   MetaNetX MNXR94774

6. 2-acyl-glycerophospho-glycerol acyltransferase (n-C18:0)
   2-Acyl-sn-glycero-3-phosphoglycerol (n-C18:0) + ATP + Octadecanoate (n-C18:0) → AMP + Phosphatidylglycerol (dioctadecanoyl, n-C18:0) + Diphosphate  (cytosol)
   Genes: contig00013_140
   MetaNetX MNXR94776

7. 2-acyl-glycerophospho-glycerol acyltransferase (n-C18:1)
   2-Acyl-sn-glycero-3-phosphoglycerol (n-C18:1) + ATP + Octadecenoate (n-C18:1) → AMP + Phosphatidylglycerol (dioctadec-11-enoyl, n-C18:1) + Diphosphate  (cytosol)
   Genes: contig00013_140
   MetaNetX MNXR94777

8. Acyl-(acyl carrier protein):phosphate acyltransferase (C12:0)
   Dodecanoyl-ACP (n-C12:0ACP) + H+ + Phosphate → Acyl carrier protein + Dodecanoly-phosphate (n-C12:0)  (cytosol)
   Genes: contig00001_254 or contig00001_258
   MetaNetX MNXR95395

9. Acyl-phosphate:glycerol-3-phosphate acyltransferase (C12:0)
   Dodecanoly-phosphate (n-C12:0) + Glycerol 3-phosphate → 1-dodecanoyl-sn-glycerol 3-phosphate + H+ + Phosphate  (cytosol)
   Genes: contig00002_352
   MetaNetX MNXR95869

10. 1-tetradecanoyl-sn-glycerol 3-phosphate O-acyltransferase (n-C12:0), EC 2.3.1.51
   1-dodecanoyl-sn-glycerol 3-phosphate + Dodecanoyl-ACP (n-C12:0ACP) → Acyl carrier protein + 1,2-didodecanoyl-sn-glycerol 3-phosphate  (cytosol)
   MetaNetX MNXR95558

11. CDP-diacylglycerol synthetase (n-C12:0), EC 2.7.7.41
   CTP + H+ + 1,2-didodecanoyl-sn-glycerol 3-phosphate → CDP-1,2-didodecanoylglycerol + Diphosphate  (cytosol)
   Genes: contig00001_171 or contig00038_5
   MetaNetX MNXR97154

12. Phosphatidylserine syntase (n-C12:0), EC 2.7.8.8
   CDP-1,2-didodecanoylglycerol + L-Serine → CMP + H+ + Phosphatidylserine (didodecanoyl, n-C12:0)  (cytosol)
   Genes: contig00013_22 or contig00025_9
   MetaNetX MNXR103266

13. Phosphatidylserine decarboxylase (n-C12:0), EC 4.1.1.65
   H+ + Phosphatidylserine (didodecanoyl, n-C12:0) → CO2 + Phosphatidylethanolamine (didodecanoyl, n-C12:0)  (cytosol)
   MetaNetX MNXR103229

14. Acylphosphatase (C12:0)
   Dodecanoly-phosphate (n-C12:0) + H2O → Dodecanoate (n-C12:0) + 2 H+ + Phosphate  (cytosol)
   MetaNetX MNXR95876

15. 2-acyl-glycerophospho-glycerol acyltransferase (n-C12:0)
   2-Acyl-sn-glycero-3-phosphoglycerol (n-C12:0) + ATP + Dodecanoate (n-C12:0) → AMP + Phosphatidylglycerol (didodecanoyl, n-C12:0) + Diphosphate  (cytosol)
   Genes: contig00013_140
   MetaNetX MNXR94771

16. Acyl-(acyl carrier protein):phosphate acyltransferase (C14:1)
   H+ + Phosphate + Cis-tetradec-7-enoyl-[acyl-carrier protein] (n-C14:1) → Acyl carrier protein + Tetradecanoyl-phosphate (n-C14:1)  (cytosol)
   Genes: contig00001_254 or contig00001_258
   MetaNetX MNXR95397

17. Acyl-phosphate:glycerol-3-phosphate acyltransferase (C14:1)
   Glycerol 3-phosphate + Tetradecanoyl-phosphate (n-C14:1) → 1-tetradec-7-enoyl-sn-glycerol 3-phosphate + H+ + Phosphate  (cytosol)
   Genes: contig00002_352
   MetaNetX MNXR95871

18. 1-tetradec-7-enoyl-sn-glycerol 3-phosphate O-acyltransferase (n-C14:1), EC 2.3.1.51
   1-tetradec-7-enoyl-sn-glycerol 3-phosphate + Cis-tetradec-7-enoyl-[acyl-carrier protein] (n-C14:1) → Acyl carrier protein + 1,2-ditetradec-7-enoyl-sn-glycerol 3-phosphate  (cytosol)
   MetaNetX MNXR95560

19. CDP-diacylglycerol synthetase (n-C14:1), EC 2.7.7.41
   CTP + H+ + 1,2-ditetradec-7-enoyl-sn-glycerol 3-phosphate → CDP-1,2-ditetradec-7-enoylglycerol + Diphosphate  (cytosol)
   Genes: contig00038_5
   MetaNetX MNXR97156

20. Phosphatidylserine syntase (n-C14:1)
   CDP-1,2-ditetradec-7-enoylglycerol + L-Serine → CMP + H+ + Phosphatidylserine (ditetradec-7-enoyl, n-C14:1)  (cytosol)
   Genes: contig00025_9
   MetaNetX MNXR103268

21. Phosphatidylserine decarboxylase (n-C14:1)
   H+ + Phosphatidylserine (ditetradec-7-enoyl, n-C14:1) → CO2 + Phosphatidylethanolamine (ditetradec-7-enoyl, n-C14:1)  (cytosol)
   MetaNetX MNXR103231

22. Acyl-(acyl carrier protein):phosphate acyltransferase (C16:1)
   H+ + Cis-hexadec-9-enoyl-[acyl-carrier protein] (n-C16:1) + Phosphate → Acyl carrier protein + Hexadecanoyl-phosphate (n-C16:1)  (cytosol)
   Genes: contig00001_254 or contig00001_258
   MetaNetX MNXR95399

23. Acyl-phosphate:glycerol-3-phosphate acyltransferase (C16:1)
   Glycerol 3-phosphate + Hexadecanoyl-phosphate (n-C16:1) → 1-hexadec-9-enoyl-sn-glycerol 3-phosphate + H+ + Phosphate  (cytosol)
   Genes: contig00002_352
   MetaNetX MNXR95873

24. 1-hexadec-7-enoyl-sn-glycerol 3-phosphate O-acyltransferase (n-C16:1), EC 2.3.1.51
   1-hexadec-9-enoyl-sn-glycerol 3-phosphate + Cis-hexadec-9-enoyl-[acyl-carrier protein] (n-C16:1) → Acyl carrier protein + 1,2-dihexadec-9-enoyl-sn-glycerol 3-phosphate  (cytosol)
   MetaNetX MNXR95564

25. CDP-diacylglycerol synthetase (n-C16:1), EC 2.7.7.41
   CTP + H+ + 1,2-dihexadec-9-enoyl-sn-glycerol 3-phosphate → CDP-1,2-dihexadec-9-enoylglycerol + Diphosphate  (cytosol)
   Genes: contig00001_171 or contig00038_5
   MetaNetX MNXR97159

26. Phosphatidylglycerol synthase (n-C16:1), EC 2.7.8.5
   CDP-1,2-dihexadec-9-enoylglycerol + Glycerol 3-phosphate → CMP + H+ + Phosphatidylglycerophosphate (dihexadec-9-enoyl, n-C16:1)  (cytosol)
   MetaNetX MNXR102594

27. Phosphatidylserine syntase (n-C16:1), EC 2.7.8.8
   CDP-1,2-dihexadec-9-enoylglycerol + L-Serine → CMP + H+ + Phosphatidylserine (dihexadec-9-enoyl, n-C16:1)  (cytosol)
   Genes: contig00013_22 or contig00025_9
   MetaNetX MNXR103270

28. Phosphatidylserine decarboxylase (n-C16:1), EC 4.1.1.65
   H+ + Phosphatidylserine (dihexadec-9-enoyl, n-C16:1) → CO2 + Phosphatidylethanolamine (dihexadec-9enoyl, n-C16:1)  (cytosol)
   MetaNetX MNXR103233

29. Aldose reductase (acetol)
   Acetol cytosol + H+ + Nicotinamide adenine dinucleotide - reduced → (R)-Propane-1,2-diol + Nicotinamide adenine dinucleotide  (cytosol)
   Genes: contig00002_73
   MetaNetX MNXR95790

30. Diacylglycerol kinase (n-C14:0)
   1,2-Diacyl-sn-glycerol (ditetradecanoyl, n-C14:0) + ATP → ADP + H+ + 1,2-ditetradecanoyl-sn-glycerol 3-phosphate  (cytosol)
   Genes: contig00015_28
   MetaNetX MNXR97092

31. CDP-diacylglycerol synthetase (n-C14:0), EC 2.7.7.41
   CTP + H+ + 1,2-ditetradecanoyl-sn-glycerol 3-phosphate → CDP-1,2-ditetradecanoylglycerol + Diphosphate  (cytosol)
   Genes: contig00001_171 or contig00038_5
   MetaNetX MNXR97155

32. CDP-Diacylglycerol pyrophostatase (n-C14:0), EC 3.6.1.26
   CDP-1,2-ditetradecanoylglycerol + H2O → CMP + 2 H+ + 1,2-ditetradecanoyl-sn-glycerol 3-phosphate  (cytosol)
   MetaNetX MNXR96501

33. Diacylglycerol kinase (n-C16:0), EC 2.7.1.107
   1,2-Diacyl-sn-glycerol (dihexadecanoyl, n-C16:0) + ATP → ADP + H+ + 1,2-dihexadecanoyl-sn-glycerol 3-phosphate  (cytosol)
   Genes: contig00015_28
   MetaNetX MNXR97094

34. Diacylglycerol kinase (n-C16:1)
   1,2-Diacyl-sn-glycerol (dihexadec-9-enoyl, n-C16:1) + ATP → ADP + H+ + 1,2-dihexadec-9-enoyl-sn-glycerol 3-phosphate  (cytosol)
   Genes: contig00015_28
   MetaNetX MNXR97097

35. Diacylglycerol kinase (n-C18:0)
   1,2-Diacyl-sn-glycerol (dioctadecanoyl, n-C18:0) + ATP → ADP + H+ + 1,2-dioctadecanoyl-sn-glycerol 3-phosphate  (cytosol)
   Genes: contig00015_28
   MetaNetX MNXR97098

36. CDP-diacylglycerol synthetase (n-C18:0), EC 2.7.7.41
   CTP + H+ + 1,2-dioctadecanoyl-sn-glycerol 3-phosphate → CDP-1,2-dioctadecanoylglycerol + Diphosphate  (cytosol)
   Genes: contig00001_171 or contig00038_5
   MetaNetX MNXR97160

37. CDP-Diacylglycerol pyrophostatase (n-C18:0), EC 3.6.1.26
   CDP-1,2-dioctadecanoylglycerol + H2O → CMP + 2 H+ + 1,2-dioctadecanoyl-sn-glycerol 3-phosphate  (cytosol)
   MetaNetX MNXR96506

38. Diacylglycerol kinase (n-C18:1)
   1,2-Diacyl-sn-glycerol (dioctadec-11-enoyl, n-C18:1) + ATP → ADP + H+ + 1,2-dioctadec-11-enoyl-sn-glycerol 3-phosphate  (cytosol)
   Genes: contig00015_28
   MetaNetX MNXR97100

39. CDP-diacylglycerol synthetase (n-C18:1), EC 2.7.7.41
   CTP + H+ + 1,2-dioctadec-11-enoyl-sn-glycerol 3-phosphate → CDP-1,2-dioctadec-11-enoylglycerol + Diphosphate  (cytosol)
   Genes: contig00001_171 or contig00038_5
   MetaNetX MNXR97161

40. CDP-Diacylglycerol pyrophostatase (n-C18:1), EC 3.6.1.26
   CDP-1,2-dioctadec-11-enoylglycerol + H2O → CMP + 2 H+ + 1,2-dioctadec-11-enoyl-sn-glycerol 3-phosphate  (cytosol)
   MetaNetX MNXR96507

41. Lysophospholipase L2 (2-acylglycerophosphotidate, n-C12:0), EC 3.1.1.5
   2-dodecanoyl-sn-glycerol 3-phosphate + H2O → Dodecanoate (n-C12:0) + Glycerol 3-phosphate + 2 H+  (cytosol)
   MetaNetX MNXR101162

42. Glycerol-3-phosphate acyltransferase (C12:0), EC 2.3.1.15
   Dodecanoyl-ACP (n-C12:0ACP) + Glycerol 3-phosphate → 1-dodecanoyl-sn-glycerol 3-phosphate + Acyl carrier protein  (cytosol)
   Genes: contig00001_254 or contig00001_258
   MetaNetX MNXR99854

43. Glycerol-3-phosphate acyltransferase (C14:1), EC 2.3.1.15
   Glycerol 3-phosphate + Cis-tetradec-7-enoyl-[acyl-carrier protein] (n-C14:1) → 1-tetradec-7-enoyl-sn-glycerol 3-phosphate + Acyl carrier protein  (cytosol)
   Genes: contig00001_254
   MetaNetX MNXR99856

44. Glycerol-3-phosphate acyltransferase (C16:1), EC 2.3.1.15
   Glycerol 3-phosphate + Cis-hexadec-9-enoyl-[acyl-carrier protein] (n-C16:1) → 1-hexadec-9-enoyl-sn-glycerol 3-phosphate + Acyl carrier protein  (cytosol)
   Genes: contig00001_254 or contig00001_258
   MetaNetX MNXR99859

45. Glycerol 3 phosphate dehydrogenase  NAD, EC 1.1.1.8, 1.1.1.94
   Dihydroxyacetone phosphate + H+ + Nicotinamide adenine dinucleotide - reduced ⇌ Glycerol 3-phosphate + Nicotinamide adenine dinucleotide  (cytosol)
   Genes: contig00002_353
   Rhea 11092, 11093; KEGG R00842; MetaNetX MNXR99876

46. Glycerol 3 phosphate dehydrogenase  menaquinone 7
   Glycerol 3-phosphate + Menaquinone 7 → Dihydroxyacetone phosphate + Menaquinol 7  (cytosol)
   Genes: contig00005_128
   MetaNetX MNXR99879

47. Lysophospholipase L2 (2-acylglycerophosphoethanolamine, n-C14:1)
   2-Acyl-sn-glycero-3-phosphoethanolamine (n-C14:1) + H2O → Sn-Glycero-3-phosphoethanolamine + H+ + Tetradecenoate (n-C14:1)  (cytosol)
   MetaNetX MNXR101185

48. Glycerophosphodiester phosphodiesterase (Glycerophosphoethanolamine), EC 3.1.4.2, 3.1.4.46
   Sn-Glycero-3-phosphoethanolamine + H2O → Ethanolamine + Glycerol 3-phosphate + H+  (cytosol)
   Genes: contig00001_425 or contig00012_24
   Rhea 29319, 29320; KEGG R01470; MetaNetX MNXR100411

49. Lysophospholipase L2 (2-acylglycerophosphoethanolamine, n-C16:1)
   2-Acyl-sn-glycero-3-phosphoethanolamine (n-C16:1) + H2O → Sn-Glycero-3-phosphoethanolamine + H+ + Hexadecenoate (n-C16:1)  (cytosol)
   MetaNetX MNXR101187

50. 2-acyl-glycerophospho-glycerol acyltransferase (n-C16:1)
   2-Acyl-sn-glycero-3-phosphoglycerol (n-C16:1) + ATP + Hexadecenoate (n-C16:1) → AMP + Phosphatidylglycerol (dihexadec-9-enoyl, n-C16:1) + Diphosphate  (cytosol)
   Genes: contig00013_140
   MetaNetX MNXR94775

51. Lysophospholipase L2 (2-acylglycerophosphoglycerol, n-C16:1)
   2-Acyl-sn-glycero-3-phosphoglycerol (n-C16:1) + H2O → Glycerophosphoglycerol + H+ + Hexadecenoate (n-C16:1)  (cytosol)
   MetaNetX MNXR101194

52. Glycerophosphodiester phosphodiesterase (Glycerophosphoglycerol), EC 3.1.4.46
   Glycerophosphoglycerol + H2O → Glycerol 3-phosphate + Glycerol + H+  (cytosol)
   Genes: contig00001_425 or contig00012_24
   MetaNetX MNXR100413

53. Phosphatidate phosphatase (periplasmic, n-C14:0)
   H2O + 1,2-ditetradecanoyl-sn-glycerol 3-phosphate → 1,2-Diacyl-sn-glycerol (ditetradecanoyl, n-C14:0) + Phosphate  (periplasm)
   MetaNetX MNXR102348

54. Phosphatidate phosphatase (periplasmic, n-C16:0), EC 3.1.3.4
   H2O + 1,2-dihexadecanoyl-sn-glycerol 3-phosphate → 1,2-Diacyl-sn-glycerol (dihexadecanoyl, n-C16:0) + Phosphate  (periplasm)
   MetaNetX MNXR102350

55. Phosphatidate phosphatase (periplasmic, n-C16:1)
   H2O + 1,2-dihexadec-9-enoyl-sn-glycerol 3-phosphate → 1,2-Diacyl-sn-glycerol (dihexadec-9-enoyl, n-C16:1) + Phosphate  (periplasm)
   MetaNetX MNXR102353

56. Phosphatidate phosphatase (periplasmic, n-C18:0)
   H2O + 1,2-dioctadecanoyl-sn-glycerol 3-phosphate → 1,2-Diacyl-sn-glycerol (dioctadecanoyl, n-C18:0) + Phosphate  (periplasm)
   MetaNetX MNXR102354

57. Phosphatidate phosphatase (periplasmic, n-C18:1)
   H2O + 1,2-dioctadec-11-enoyl-sn-glycerol 3-phosphate → 1,2-Diacyl-sn-glycerol (dioctadec-11-enoyl, n-C18:1) + Phosphate  (periplasm)
   MetaNetX MNXR102356

58. Phosphatidylglycerol phosphate phosphatase (periplasm, n-C16:1), EC 3.1.3.27
   H2O + Phosphatidylglycerophosphate (dihexadec-9-enoyl, n-C16:1) → Phosphatidylglycerol (dihexadec-9-enoyl, n-C16:1) + Phosphate  (periplasm)
   MetaNetX MNXR102565

59. Phospholipase A1 (phosphatidylglycerol, n-C16:1) (periplasm)
   H2O + Phosphatidylglycerol (dihexadec-9-enoyl, n-C16:1) → 2-Acyl-sn-glycero-3-phosphoglycerol (n-C16:1) + H+ + Hexadecenoate (n-C16:1)  (periplasm)
   MetaNetX MNXR102985

60. Phospholipase A1 (phosphatidate, n-C12:0) (periplasm), EC 3.1.1.32
   H2O + 1,2-didodecanoyl-sn-glycerol 3-phosphate → 2-dodecanoyl-sn-glycerol 3-phosphate + Dodecanoate (n-C12:0)  (periplasm)
   MetaNetX MNXR102967

61. Phospholipase A1 (phosphatidylethanolamine, n-C14:1) (periplasm)
   H2O + Phosphatidylethanolamine (ditetradec-7-enoyl, n-C14:1) → 2-Acyl-sn-glycero-3-phosphoethanolamine (n-C14:1) + H+ + Tetradecenoate (n-C14:1)  (periplasm)
   MetaNetX MNXR102976

62. Phospholipase A1 (phosphatidylethanolamine, n-C16:0) (periplasm), EC 3.1.1.32
   H2O + Phosphatidylethanolamine (dihexadecanoyl, n-C16:0) → 2-Acyl-sn-glycero-3-phosphoethanolamine (n-C16:0) + H+ + Hexadecanoate (n-C16:0)  (periplasm)
   MetaNetX MNXR102977

63. Phospholipase A1 (phosphatidylethanolamine, n-C16:1) (periplasm)
   H2O + Phosphatidylethanolamine (dihexadec-9enoyl, n-C16:1) → 2-Acyl-sn-glycero-3-phosphoethanolamine (n-C16:1) + H+ + Hexadecenoate (n-C16:1)  (periplasm)
   MetaNetX MNXR102978

64. Phospholipase A1 (phosphatidylethanolamine, n-C18:1) (periplasm)
   H2O + Phosphatidylethanolamine (dioctadec-11-enoyl, n-C18:1) → 2-Acyl-sn-glycero-3-phosphoethanolamine (n-C18:1) + H+ + Octadecenoate (n-C18:1)  (periplasm)
   MetaNetX MNXR102980

65. Phospholipase A1 (phosphatidylglycerol, n-C12:0) (periplasm)
   H2O + Phosphatidylglycerol (didodecanoyl, n-C12:0) → 2-Acyl-sn-glycero-3-phosphoglycerol (n-C12:0) + Dodecanoate (n-C12:0) + H+  (periplasm)
   MetaNetX MNXR102981

66. Phospholipase A1 (phosphatidylglycerol, n-C14:0) (periplasm)
   H2O + Phosphatidylglycerol (ditetradecanoyl, n-C14:0) → 2-Acyl-sn-glycero-3-phosphoglycerol (n-C14:0) + H+ + Tetradecanoate (n-C14:0)  (periplasm)
   MetaNetX MNXR102982

67. Phospholipase A1 (phosphatidylglycerol, n-C16:0) (periplasm)
   H2O + Phosphatidylglycerol (dihexadecanoyl, n-C16:0) → 2-Acyl-sn-glycero-3-phosphoglycerol (n-C16:0) + H+ + Hexadecanoate (n-C16:0)  (periplasm)
   MetaNetX MNXR102984

68. Phospholipase A1 (phosphatidylglycerol, n-C18:0) (periplasm)
   H2O + Phosphatidylglycerol (dioctadecanoyl, n-C18:0) → 2-Acyl-sn-glycero-3-phosphoglycerol (n-C18:0) + H+ + Octadecanoate (n-C18:0)  (periplasm)
   MetaNetX MNXR102986

69. Phospholipase A1 (phosphatidylglycerol, n-C18:1) (periplasm)
   H2O + Phosphatidylglycerol (dioctadec-11-enoyl, n-C18:1) → 2-Acyl-sn-glycero-3-phosphoglycerol (n-C18:1) + H+ + Octadecenoate (n-C18:1)  (periplasm)
   MetaNetX MNXR102987

70. Phospholipase A2 (phosphatidate, n-C14:1) (periplasm), EC 3.1.1.4
   H2O + 1,2-ditetradec-7-enoyl-sn-glycerol 3-phosphate → 1-tetradec-7-enoyl-sn-glycerol 3-phosphate + H+ + Tetradecenoate (n-C14:1)  (periplasm)
   MetaNetX MNXR102991

71. Lysophospholipase L1 (2-acylglycerophosphotidate, n-C14:1) (periplasm), EC 3.1.1.5
   1-tetradec-7-enoyl-sn-glycerol 3-phosphate + H2O → Glycerol 3-phosphate + H+ + Tetradecenoate (n-C14:1)  (periplasm)
   MetaNetX MNXR101143

72. Phospholipase A2 (phosphatidylethanolamine, n-C12:0) (periplasm)
   H2O + Phosphatidylethanolamine (didodecanoyl, n-C12:0) → 1-Acyl-sn-glycero-3-phosphoethanolamine (n-C12:0) + Dodecanoate (n-C12:0) + H+  (periplasm)
   MetaNetX MNXR102996

73. Lysophospholipase L1 (2-acylglycerophosphoethanolamine, n-C12:0) (periplasm)
   1-Acyl-sn-glycero-3-phosphoethanolamine (n-C12:0) + H2O → Dodecanoate (n-C12:0) + Sn-Glycero-3-phosphoethanolamine + H+  (periplasm)
   MetaNetX MNXR101148